# RNA degradation - Blochmannia endosymbiont of Camponotus modoc
KEGG pathway bem03018
Organism: Blochmannia endosymbiont of Camponotus modoc (Prokaryotes > Bacteria > Enterobacteria > Blochmanniella)
The steps and any description are KEGG's general ones. This genome's genes are matched to them by orthology.
Class: Genetic Information Processing > Folding, sorting and degradation

Genes
  rppH (M9396_01105): RNA pyrophosphohydrolase [K08311; EC 3.6.1.-]
  rne (M9396_00350): ribonuclease E [K08300; EC 3.1.26.12]
  eno (M9396_01655): phosphopyruvate hydratase [K01689; EC 4.2.1.11]
  pnp (M9396_01905): polyribonucleotide nucleotidyltransferase [K00962; EC 2.7.7.8]
  M9396_01900: DEAD/DEAH box helicase [K05592; EC 5.6.2.7]
  rho (M9396_02715): transcription termination factor Rho [K03628]
  pfkA (M9396_02630): 6-phosphofructokinase [K00850; EC 2.7.1.11]
  dnaK (M9396_01875): molecular chaperone DnaK [K04043]
  groL (M9396_02105): chaperonin GroEL [K04077; EC 5.6.1.7]
